Atrazine degradation in Ligilactobacillus salivarius
Subsystem of Lactobacillus salivarius strain AH4331 (Tjmoutinho/Lactobacillus), a genome-scale metabolic model of Ligilactobacillus salivarius. It holds 4 reactions and 3 genes.
The model file names no subsystems; reactions are grouped by the subsystem or pathway that their identifiers have in BiGG, VMH, KEGG or MetaCyc, so a group may be only a fragment of its pathway.

1. rxn04779 (rxn04779_c), EC 3.5.4.-
   H2O + H+ + Cyromazine <-> NH3 + N-Cyclopropylammeline  (cytosol)
   Genes: 1624__SBML_DOTCSBML_DOT__peg_._713

2. rxn04780 (rxn04780_c), EC 3.5.4.-
   H2O + H+ + N-Cyclopropylammeline <-> NH3 + N-Cyclopropylammelide  (cytosol)
   Genes: 1624__SBML_DOTCSBML_DOT__peg_._713

3. rxn04781 (rxn04781_c), EC 3.5.4.-
   H2O + H+ + N-Cyclopropylammelide <-> Cyanuric acid + Cyclopropylamine  (cytosol)
   Genes: 1624__SBML_DOTCSBML_DOT__peg_._713

4. biuret amidohydrolase (rxn03849_c), EC 3.5.1.84
   H2O + Biuret <-> NH3 + Allophanate  (cytosol)
   Genes: 1624__SBML_DOTCSBML_DOT__peg_._337 or 1624__SBML_DOTCSBML_DOT__peg_._683

Genes: 1624__SBML_DOTCSBML_DOT__peg_._713, 1624__SBML_DOTCSBML_DOT__peg_._337, 1624__SBML_DOTCSBML_DOT__peg_._683